One subsystem of 714.700 (emmamglass/ProbioticsAndWomensHealth), a genome-scale metabolic model of Aggregatibacter actinomycetemcomitans: 15 reactions and 16 genes.
The model file names no subsystems; reactions are grouped by the subsystem or pathway that their identifiers have in BiGG, VMH, KEGG or MetaCyc, so a group may be only a fragment of its pathway.
Gene identifiers with a prefix, such as aao:ANH9381_1549, appear to be sequence matches in KEGG and can belong to other species.

1. Nad(P)(+) Transhydrogenase (B-Specific), EC 1.6.1.1, 1.6.1.2, 1.6.1.3
   NAD + NADPH <=> NADH + NADP  (cytosol)
   Genes: aao:ANH9381_1549 or aao:ANH9381_1550

2. Quinolinate Synthase, EC 2.5.1.72
   Iminoaspartate + Glycerone-phosphate => Quinolinate + 2 H2O + Phosphate + H+  (cytosol)
   Genes: saga:M5M_19155

3. NAD diphosphatase, EC 3.6.1.22, 3.6.1.9
   H2O + NAD => AMP + 2 H+ + Nicotinamide ribonucleotide  (cytosol)
   Genes: aao:ANH9381_0989 or aao:ANH9381_1018

4. Atp:Nicotinamide-Nucleotide Adenylyltransferase, Nucleus, EC 2.7.7.1, 2.7.7.18
   Nicotinamide ribonucleotide + ATP <=> NAD + PPi  (cytosol)
   Genes: gdj:Gdia_1083 or aat:D11S_0576

5. Nicotinamide ribonucleotide phosphohydrolase, EC 3.1.3.5
   H2O + Nicotinamide ribonucleotide <=> N-Ribosylnicotinamide + Phosphate  (cytosol)
   Genes: aao:ANH9381_0693 or aat:D11S_0198 or aao:ANH9381_0874 or bana:BARAN1_0251

6. ATP:N-ribosylnicotinamide 5'-phosphotransferase, EC 2.7.1.22
   ATP + N-Ribosylnicotinamide <=> ADP + H+ + Nicotinamide ribonucleotide  (cytosol)
   Genes: aat:D11S_0576

7. N-Ribosylnicotinamide:orthophosphate ribosyltransferase, EC 2.4.2.1
   Phosphate + N-Ribosylnicotinamide <=> H+ + Nicotinamide + Ribose 1-phosphate  (cytosol)
   Genes: aat:D11S_0164

8. Nicotinamide-D-Ribonucleotide:Diphosphate Phospho-Alpha-D-Ribosyltransferase, EC 2.4.2.12
   Nicotinamide + PRPP => PPi + Nicotinamide ribonucleotide  (cytosol)
   Genes: aao:ANH9381_1858

9. Nicotinate D-ribonucleoside:orthophosphate ribosyltransferase, EC 2.4.2.1
   Nicotinate D-ribonucleoside + Phosphate <=> H+ + Niacin + Ribose 1-phosphate  (cytosol)
   Genes: aat:D11S_0164

10. Nicotinate Phosphoribosyltransferase, EC 2.4.2.11
   PPi + Nicotinate ribonucleotide <=> Niacin + PRPP  (cytosol)
   Genes: aaxa:NCTC10138_01451

11. Rxnbwi-19.X, EC 2.7.1.23
   ATP + NAD <=> NADP + ADP + H+  (cytosol)
   Genes: aao:ANH9381_1162

12. Atp:Nicotinamide-Nucleotide Adenylyltransferase, Nucleus, EC 2.7.7.1, 2.7.7.18
   Nicotinate ribonucleotide + ATP => Deamido-NAD + PPi  (cytosol)
   Genes: gdj:Gdia_1083 or aat:D11S_0576

13. Deamino-NAD+ nucleotidohydrolase, EC 3.6.1.22, 3.6.1.9
   H2O + Deamido-NAD <=> AMP + 2 H+ + Nicotinate ribonucleotide  (cytosol)
   Genes: aao:ANH9381_0989 or aao:ANH9381_1018

14. Nicotinate D-ribonucleotide phosphohydrolase, EC 3.1.3.5
   H2O + Nicotinate ribonucleotide => Nicotinate D-ribonucleoside + Phosphate  (cytosol)
   Genes: aao:ANH9381_0693 or aat:D11S_0198 or aao:ANH9381_0874 or bana:BARAN1_0251

15. Nad(+) Synthase (Glutamine-Hydrolysing), EC 6.3.5.1
   H2O + ATP + L-Glutamine + Deamido-NAD => NAD + PPi + AMP + L-Glutamate + 2 H+  (cytosol)
   Genes: lhk:LHK_01269

Subsystem: Nicotinate and nicotinamide metabolism